One subsystem of Path2Models BMID000000142104, a genome-scale metabolic model of Nonlabens dokdonensis (strain DSM 17205 / KCTC 12402 / DSW-6): 4 reactions and 7 genes.
The model assigns no subsystems; reactions are grouped by the KEGG pathway of their KEGG reaction, so a group may be only a fragment of its pathway. Arrows are two-way because the pipeline did not curate directions.

1. dTDP-6-deoxy-L-talose:NADP+ 4-oxidoreductase, EC 1.1.1.133, 1.1.1.134
   H(+) + dTDP-4-dehydro-6-deoxy-L-mannose(2-) + NADPH <=> NADP(+) + dTDP-6-deoxy-beta-L-mannose  (intracellular)
   Genes: DDD_1442 or DDD_3463

2. dTDP-4-dehydro-6-deoxy-D-glucose 3,5-epimerase, EC 5.1.3.13
   dTDP-4-dehydro-6-deoxy-L-mannose(2-) <=> dTDP-4-dehydro-6-deoxy-alpha-D-glucose  (intracellular)
   Genes: DDD_1441

3. dTDPglucose 4,6-hydro-lyase, EC 4.2.1.46
   H2O + dTDP-4-dehydro-6-deoxy-alpha-D-glucose <=> dTDP-alpha-D-glucose  (intracellular)
   Genes: DDD_1366 or DDD_3562

4. dTTP:alpha-D-glucose-1-phosphate thymidylyltransferase, EC 2.7.7.24, 2.7.7.33
   H(+) + diphosphate(3-) + dTDP-alpha-D-glucose <=> H(+) + dTTP(3-) + alpha-D-glucose 1-phosphate(2-)  (intracellular)
   Genes: DDD_1545 or DDD_3561

Subsystem: Polyketide sugar unit biosynthesis